bin5.mdl (vicru93/Community-scale-metabolic-modelling-in-AD): superpathway of chorismate metabolism
Organism: an organism or community that the file does not name
3 reactions.
The model file names no subsystems; reactions are grouped by the subsystem or pathway that their identifiers have in BiGG, VMH, KEGG or MetaCyc, so a group may be only a fragment of its pathway.

1. 1,4-dihydroxy-2-naphthoate octaprenyltransferase, EC 2.5.1.74
   1-4-Dihydroxy-2-naphthoate + Farnesylfarnesylgeraniol => CO2 + PPi + 2-Demethylmenaquinol 8  (cytosol)

2. 5-demethylubiquinone-8 methyltransferase, EC 2.1.1.64
   2-Octaprenyl-3-methyl-5-hydroxy-6-methoxy-1,4-benzoquinol + S-Adenosyl-L-methionine => S-Adenosyl-homocysteine + H+ + Ubiquinol-8  (cytosol)

3. 2-Octaprenyl-6-methoxy-benzoquinol methylase, EC 2.1.1.201
   S-Adenosyl-L-methionine + 2-Octaprenyl-6-methoxy-1,4-benzoquinol => S-Adenosyl-homocysteine + H+ + 2-Octaprenyl3-methyl-6-methoxy- 1,4-benzoquinol  (cytosol)